One subsystem of AGORA 1.03 Lactobacillus reuteri MM2-3, a genome-scale metabolic model of Lactobacillus reuteri MM2-3: 3 reactions and 3 genes.

- N(2)-acetyl-L-ornithine + Water <-> acetate + Ornithine in the cytosol. Acetylornithine deacetylase, reversible, encoded by 585517.3.peg.1196 or 585517.3.peg.1577.
- Carbamoyl phosphate + Ornithine <-> L-citrulline + proton + hydrogenphosphate in the cytosol. ornithine carbamoyltransferase (EC 2.1.3.3), encoded by 585517.3.peg.1142.
- L-Glutamate 5-semialdehyde -> 1-Pyrroline-5-carboxylate + Water + proton in the cytosol. L-Glutamate 5-Semialdehyde Dehydratase (Spontaneous), no gene assigned.

Genes: 585517.3.peg.1196, 585517.3.peg.1577, 585517.3.peg.1142

Subsystem: Urea cycle